Galactose metabolism in Campylobacter jejuni subsp jejuni 140 16
Subsystem of AGORA2 Campylobacter jejuni subsp jejuni 140 16, a genome-scale metabolic model of Campylobacter jejuni subsp jejuni 140 16, version 2.01. It holds 3 reactions and 10 genes.

1. 2-dehydro-3-deoxy-6-phosphogalactonate aldolase, EC 4.1.2.21
   2-Dehydro-3-deoxy-D-galactonate 6-phosphate <=> Glyceraldehyde 3-phosphate + Pyruvate  (cytosol)
   Genes: WP_002854273.1 or WP_002873836.1 or CJE4_RS04315 or WP_002779270.1

2. UTP-Glucose-1-Phosphate Uridylyltransferase, EC 2.7.7.9
   D-Glucose 1-phosphate + H+ + UTP <=> Diphosphate + UDPglucose  (cytosol)
   Genes: WP_002851421.1 or CJE4_RS02325

3. UDPglucose 4-Epimerase, EC 5.1.3.2
   UDPglucose <=> UDP-D-galactose(2-)  (cytosol)
   Genes: CJE4_RS01045 or CJE4_RS08000 or CJE4_RS00305 or WP_002871716.1

Genes: WP_002854273.1, WP_002873836.1, CJE4_RS04315, WP_002779270.1, WP_002851421.1, CJE4_RS02325, CJE4_RS01045, CJE4_RS08000, CJE4_RS00305, WP_002871716.1